A KEGG organism pathway
Organism: Nostoc sp. UHCC 0926 (Prokaryotes > Bacteria > Cyanobacteriota > Nostoc)
Derived from the reference map by orthology, which does not show that the pathway is active here.
Only part of this genome's gene assignments is listed here.

## Reactions
- Taurine => 5-L-Glutamyl-taurine. (5-L-Glutamyl)-peptide + Taurine <=> Peptide + 5-L-Glutamyl-taurine (R01687, EC 2.3.2.2). Catalysed by gamma-glutamyltranspeptidase / glutathione hydrolase: ggt (PQG02_14245).
- L-Alanine <=> Pyruvate. L-Alanine + NAD+ + H2O <=> Pyruvate + Ammonia + NADH + H+ (R00396, EC 1.4.1.1). Catalysed by alanine dehydrogenase: ald (PQG02_16205).

Name of this pathway: Taurine and hypotaurine metabolism - Nostoc sp. UHCC 0926
KEGG pathway nosq00430
Class: Metabolism > Metabolism of other amino acids
